Benzoate degradation in Cyanobacterium aponinum (strain PCC 10605)
Subsystem of Path2Models BMID000000142832, a genome-scale metabolic model of Cyanobacterium aponinum (strain PCC 10605). It holds 1 reaction and 1 gene.
The model assigns no subsystems; reactions are grouped by the KEGG pathway of their KEGG reaction, so a group may be only a fragment of its pathway. Arrows are two-way because the pipeline did not curate directions.

reaction | equation | compartment | EC | gene rule | PMID
MNXR353_i: acetaldehyde:NAD+ oxidoreductase (CoA-acetylating) | H(+) + NADH(2-) + acetyl-CoA(4-) <=> CoA + acetaldehyde + NAD(+) | intracellular | 1.2.1.10 | Cyan10605_3354 | -